Nitrogen metabolism in Prevotella sp. CAG:1185 (metagenomic species pangenome msp_0789)
Subsystem of Gut microbiome atlas model msp_0789, a genome-scale metabolic model of Prevotella sp. CAG:1185 (metagenomic species pangenome msp_0789). It holds 6 reactions.
The model file names no subsystems; reactions are grouped by the subsystem or pathway that their identifiers have in BiGG, VMH, KEGG or MetaCyc, so a group may be only a fragment of its pathway.

1. Carbonic acid hydro-lyase, EC 4.2.1.1
   H+ + H2CO3 <-> H2O + CO2  (cytosol)

2. Ammonia:(acceptor) oxidoreductase, EC 1.7.1.10, 1.7.99.1
   NADH + 2 H+ + Hydroxylamine -> H2O + NAD + NH3  (cytosol)

3. Nitrile aminohydrolase, EC 3.5.5.1, 3.5.5.2, 3.5.5.5, 3.5.5.7
   2 H2O + R-CN <-> NH3 + Carboxylic acid  (cytosol)

4. ATP:carbamate phosphotransferase, EC 2.7.2.2
   ADP + Carbamoylphosphate -> ATP + H+ + Carbamate  (cytosol)

5. ammonium-hydroxide:NADP+ oxidoreductase, EC 1.7.1.4
   H2O + 3 NAD + NH4OH -> 3 NADH + 3 H+ + Nitrite  (cytosol)

6. ethylnitronate:oxygen 2-oxidoreductase (nitrite-forming), EC 1.13.12.16
   O2 + FMNH2 + Ethylnitronate -> H2O + FMN + Acetaldehyde + Nitrite  (cytosol)